A KEGG organism pathway
Organism: Achromobacter sp. E1 (Prokaryotes > Bacteria > Betaproteobacteria > Achromobacter)
Projected from a reference pathway through KEGG orthologs, so not all of it need apply to this organism.
Only part of this genome's gene assignments is listed here.

Reaction sequence 1 (genes listed for only part of it):
1) Glycerone phosphate <=> D-Glyceraldehyde 3-phosphate. D-Glyceraldehyde 3-phosphate <=> Glycerone phosphate (R01015, EC 5.3.1.1). Catalysed by triosephosphate isomerase (TIM): tpiA (V6V88_05510).
2) D-Glyceraldehyde 3-phosphate <=> 3-Phospho-D-glyceroyl phosphate. D-Glyceraldehyde 3-phosphate + Orthophosphate + NAD+ <=> 3-Phospho-D-glyceroyl phosphate + NADH + H+ (R01061, EC 1.2.1.12). Catalysed by glyceraldehyde 3-phosphate dehydrogenase (phosphorylating): gap (V6V88_20995).
3) 3-Phospho-D-glyceroyl phosphate <=> 3-Phospho-D-glycerate. Reaction R01512.
4) 3-Phospho-D-glycerate <=> 2-Phospho-D-glycerate. 2-Phospho-D-glycerate <=> 3-Phospho-D-glycerate (R01518, EC 5.4.2.11). Catalysed by 2,3-bisphosphoglycerate-dependent phosphoglycerate mutase: gpmA (V6V88_25700); 2,3-bisphosphoglycerate-dependent phosphoglycerate mutase: V6V88_20530.
5) 2-Phospho-D-glycerate <=> Phosphoenolpyruvate. 2-Phospho-D-glycerate <=> Phosphoenolpyruvate + H2O (R00658, EC 4.2.1.11). Catalysed by enolase 1/2/3: eno (V6V88_06600).
6) Phosphoenolpyruvate => Pyruvate. ATP + Pyruvate <=> ADP + Phosphoenolpyruvate (R00200, EC 2.7.1.40). Catalysed by pyruvate kinase: pyk (V6V88_04170).

Reaction sequence 2 (genes listed for only part of it):
1) Oxaloacetate + Propanoyl-CoA <=> 2-Methylcitrate. 2-Methylcitrate + CoA <=> Propanoyl-CoA + Oxaloacetate + H2O (R00931, EC 2.3.3.5). Catalysed by 2-methylcitrate synthase: prpC (V6V88_06665).
2) 2-Methylcitrate => 2-Methyl-trans-aconitate. 2-Methylcitrate <=> 2-Methyl-trans-aconitate + H2O (R11263, EC 4.2.1.117). Catalysed by 2-methylcitrate dehydratase (2-methyl-trans-aconitate forming): acnD (V6V88_24165).
3) 2-Methyl-trans-aconitate <=> (Z)-But-2-ene-1,2,3-tricarboxylate (R11264, EC 5.3.3.-). Catalysed by 2-methylaconitate isomerase: prpF (V6V88_24170).
4) (Z)-But-2-ene-1,2,3-tricarboxylate <=> (2S,3R)-3-Hydroxybutane-1,2,3-tricarboxylate. (2S,3R)-3-Hydroxybutane-1,2,3-tricarboxylate <=> (Z)-But-2-ene-1,2,3-tricarboxylate + H2O (R04425, EC 4.2.1.99). Catalysed by aconitate hydratase 2 / 2-methylisocitrate dehydratase: acnB (V6V88_18005); aconitate hydratase A / 2-methylisocitrate dehydratase: acnA (V6V88_18030).
5) (2S,3R)-3-Hydroxybutane-1,2,3-tricarboxylate <=> Succinate. (2S,3R)-3-Hydroxybutane-1,2,3-tricarboxylate <=> Pyruvate + Succinate (R00409, EC 4.1.3.30). Catalysed by isocitrate/methylisocitrate lyase: aceA (V6V88_17740); methylisocitrate lyase: prpB (V6V88_06670).
6) Succinate <=> Fumarate. Quinone + Succinate <=> Hydroquinone + Fumarate (R02164, EC 1.3.5.1). Catalysed by succinate dehydrogenase flavoprotein subunit: sdhA (V6V88_06695); succinate dehydrogenase cytochrome b subunit: sdhC (V6V88_06685); succinate dehydrogenase membrane anchor subunit: sdhD (V6V88_06690).
7) Fumarate <=> (S)-Malate. (S)-Malate <=> Fumarate + H2O (R01082, EC 4.2.1.2). Catalysed by fumarate hydratase, class II: fumC (V6V88_04405).
8) (S)-Malate => Oxaloacetate. Reaction R00342 or R00361.

Reaction sequence 3 (genes listed for only part of it):
1) D-Fructose 6-phosphate + D-Glyceraldehyde 3-phosphate <=> D-Erythrose 4-phosphate + D-Xylulose 5-phosphate. Reaction R01067.
2) D-Erythrose 4-phosphate + D-Fructose 6-phosphate <=> Sedoheptulose 7-phosphate + D-Glyceraldehyde 3-phosphate. Sedoheptulose 7-phosphate + D-Glyceraldehyde 3-phosphate <=> D-Erythrose 4-phosphate + D-Fructose 6-phosphate (R08575, EC 2.2.1.2). Catalysed by transaldolase: tal (V6V88_20550).
3) Sedoheptulose 7-phosphate + D-Glyceraldehyde 3-phosphate <=> D-Ribose 5-phosphate + D-Xylulose 5-phosphate. Reaction R01641.
4) D-Xylulose 5-phosphate <=> D-Ribulose 5-phosphate. D-Ribulose 5-phosphate <=> D-Xylulose 5-phosphate (R01529, EC 5.1.3.1). Catalysed by ribulose-phosphate 3-epimerase: rpe (V6V88_01725).
5) D-Ribulose 5-phosphate <=> D-Ribose 5-phosphate. D-Ribose 5-phosphate <=> D-Ribulose 5-phosphate (R01056, EC 5.3.1.6). Catalysed by ribose 5-phosphate isomerase A: rpiA (V6V88_08290).

Reaction sequence 4 (genes listed for only part of it):
1) Oxaloacetate + Acetyl-CoA <=> Citrate. Citrate + CoA <=> Acetyl-CoA + H2O + Oxaloacetate (R00351, EC 2.3.3.5). Catalysed by 2-methylcitrate synthase: prpC.
2) Citrate => Isocitrate. Citrate <=> cis-Aconitate + H2O (R01325, EC 4.2.1.3). Catalysed by aconitate hydratase 2 / 2-methylisocitrate dehydratase: acnB; aconitate hydratase A / 2-methylisocitrate dehydratase: acnA. Then: Isocitrate <=> cis-Aconitate + H2O (R01900, EC 4.2.1.3). Catalysed by aconitate hydratase 2 / 2-methylisocitrate dehydratase: acnB; aconitate hydratase A / 2-methylisocitrate dehydratase: acnA. Alternatively: Citrate <=> Isocitrate (R01324, EC 4.2.1.3). Catalysed by aconitate hydratase 2 / 2-methylisocitrate dehydratase: acnB; aconitate hydratase A / 2-methylisocitrate dehydratase: acnA.
3) Isocitrate => 2-Oxoglutarate. Reaction R01899 then R00268 or R00267 or R00709.

Reaction sequence 5 (genes listed for only part of it):
1) CO2 + D-Ribulose 1,5-bisphosphate => 3-Phospho-D-glycerate. Reaction R00024.
2) 3-Phospho-D-glycerate <=> 3-Phospho-D-glyceroyl phosphate. Reaction R01512.
3) 3-Phospho-D-glyceroyl phosphate <=> D-Glyceraldehyde 3-phosphate. Reaction R01061 (gap), as in step 2 of reaction sequence 1.
4) D-Glyceraldehyde 3-phosphate <=> Glycerone phosphate. Reaction R01015 (tpiA), as in step 1 of reaction sequence 1.
5) D-Glyceraldehyde 3-phosphate + Glycerone phosphate <=> D-Fructose 1,6-bisphosphate. D-Fructose 1,6-bisphosphate <=> Glycerone phosphate + D-Glyceraldehyde 3-phosphate (R01068, EC 4.1.2.13). Catalysed by fructose-bisphosphate aldolase, class II: fba (V6V88_20830).
6) D-Fructose 1,6-bisphosphate => D-Fructose 6-phosphate. D-Fructose 1,6-bisphosphate + H2O <=> D-Fructose 6-phosphate + Orthophosphate (R00762, EC 3.1.3.11). Catalysed by fructose-1,6-bisphosphatase I: V6V88_07860.
7) D-Fructose 6-phosphate + D-Glyceraldehyde 3-phosphate <=> D-Erythrose 4-phosphate + D-Xylulose 5-phosphate. Reaction R01067.
8) D-Erythrose 4-phosphate + Glycerone phosphate => Sedoheptulose 1,7-bisphosphate. Sedoheptulose 1,7-bisphosphate <=> Glycerone phosphate + D-Erythrose 4-phosphate (R01829, EC 4.1.2.13). Catalysed by fructose-bisphosphate aldolase, class II: fba.
9) From the product of step 7: D-Erythrose 4-phosphate + D-Fructose 6-phosphate <=> Sedoheptulose 7-phosphate + D-Glyceraldehyde 3-phosphate. Reaction R08575 (tal), as in step 2 of reaction sequence 3.
10) From the product of step 8: Sedoheptulose 1,7-bisphosphate => Sedoheptulose 7-phosphate. Reaction R01845.
11) Sedoheptulose 7-phosphate + D-Glyceraldehyde 3-phosphate <=> D-Ribose 5-phosphate + D-Xylulose 5-phosphate. Reaction R01641.
12) D-Ribose 5-phosphate <=> D-Ribulose 5-phosphate. Reaction R01056 (rpiA), as in step 5 of reaction sequence 3.
13) From the product of step 11: D-Xylulose 5-phosphate <=> D-Ribulose 5-phosphate. Reaction R01529 (rpe), as in step 4 of reaction sequence 3.
14) D-Ribulose 5-phosphate => D-Ribulose 1,5-bisphosphate. Reaction R01523.

Reaction sequence 6 (genes listed for only part of it):
1) Glycine + Lipoylprotein <=> [Protein]-S8-aminomethyldihydrolipoyllysine + CO2 (R03425, EC 1.4.4.2). Catalysed by glycine cleavage system P protein (glycine dehydrogenase): gcvP (V6V88_23735).
2) [Protein]-S8-aminomethyldihydrolipoyllysine + Tetrahydrofolate <=> Dihydrolipoylprotein + 5,10-Methylenetetrahydrofolate + Ammonia (R04125, EC 2.1.2.10). Catalysed by glycine cleavage system T protein (aminomethyltransferase): gcvT (V6V88_23745).
3) Dihydrolipoylprotein => Lipoylprotein. Reaction R03815.
4) From the substrate of step 2: Glycine + Tetrahydrofolate => Ammonia + 5,10-Methylenetetrahydrofolate. Glycine + Tetrahydrofolate + NAD+ <=> 5,10-Methylenetetrahydrofolate + Ammonia + CO2 + NADH + H+ (R01221, EC 1.4.1.27). Catalysed by glycine cleavage system P protein (glycine dehydrogenase): gcvP; glycine cleavage system T protein (aminomethyltransferase): gcvT; glycine cleavage system H protein: gcvH (V6V88_23740).

Reaction sequence 7 (genes listed for only part of it):
1) 3-Phospho-D-glycerate => 3-Phosphonooxypyruvate. Reaction R01513.
2) 3-Phosphonooxypyruvate => O-Phospho-L-serine. O-Phospho-L-serine + 2-Oxoglutarate <=> 3-Phosphonooxypyruvate + L-Glutamate (R04173, EC 2.6.1.52). Catalysed by phosphoserine aminotransferase: serC (V6V88_07080).
3) O-Phospho-L-serine => L-Serine. O-Phospho-L-serine + H2O <=> L-Serine + Orthophosphate (R00582, EC 3.1.3.3). Catalysed by phosphoserine phosphatase: serB (V6V88_05970).

Further reactions:
Acetyl-CoA => Malonyl-CoA. ATP + Acetyl-CoA + HCO3- <=> ADP + Orthophosphate + Malonyl-CoA (R00742, EC 6.4.1.2). Catalysed by acetyl-CoA carboxylase, biotin carboxylase subunit: accC (V6V88_02675); acetyl-CoA carboxylase carboxyl transferase subunit beta: accD (V6V88_06210); acetyl-CoA carboxylase biotin carboxyl carrier protein: accB (V6V88_02670).
3-Hydroxypropionyl-CoA => Propenoyl-CoA. 3-Hydroxypropionyl-CoA <=> Propenoyl-CoA + H2O (R03045, EC 4.2.1.17). Catalysed by 3-hydroxyacyl-CoA dehydrogenase / enoyl-CoA hydratase / 3-hydroxybutyryl-CoA epimerase: V6V88_18365.
Crotonoyl-CoA <=> (S)-3-Hydroxybutanoyl-CoA. (S)-3-Hydroxybutanoyl-CoA <=> Crotonoyl-CoA + H2O (R03026, EC 4.2.1.150, 4.2.1.17). Catalysed by short-chain-enoyl-CoA hydratase: V6V88_19435; 3-hydroxyacyl-CoA dehydrogenase / enoyl-CoA hydratase / 3-hydroxybutyryl-CoA epimerase: V6V88_18365.
(S)-3-Hydroxybutanoyl-CoA <=> Acetoacetyl-CoA. (S)-3-Hydroxybutanoyl-CoA + NAD+ <=> Acetoacetyl-CoA + NADH + H+ (R01975, EC 1.1.1.35). Catalysed by 3-hydroxyacyl-CoA dehydrogenase / enoyl-CoA hydratase / 3-hydroxybutyryl-CoA epimerase: V6V88_18365; 3-hydroxyacyl-CoA dehydrogenase: V6V88_18375.
Acetoacetyl-CoA <=> Acetyl-CoA. 2 Acetyl-CoA <=> CoA + Acetoacetyl-CoA (R00238, EC 2.3.1.9). Catalysed by acetyl-CoA C-acetyltransferase: V6V88_00485.
Phosphoenolpyruvate => Oxaloacetate. Orthophosphate + Oxaloacetate <=> H2O + Phosphoenolpyruvate + CO2 (R00345, EC 4.1.1.31). Catalysed by phosphoenolpyruvate carboxylase: ppc (V6V88_25250).
Succinate <=> Succinyl-CoA. ATP + Succinate + CoA <=> ADP + Orthophosphate + Succinyl-CoA (R00405, EC 6.2.1.5). Catalysed by succinyl-CoA synthetase alpha subunit: sucD (V6V88_07770); succinyl-CoA synthetase beta subunit: sucC (V6V88_07765).
alpha-D-Glucose 6-phosphate <=> D-Fructose 6-phosphate (R13199, EC 5.3.1.9). Catalysed by glucose-6-phosphate isomerase: pgi (V6V88_18230), pgi (V6V88_23605).
Glycine => L-Serine. 5,10-Methylenetetrahydrofolate + Glycine + H2O <=> Tetrahydrofolate + L-Serine (R00945, EC 2.1.2.1). Catalysed by glycine hydroxymethyltransferase: glyA (V6V88_02900).
Acetyl phosphate <=> Acetyl-CoA. Acetyl-CoA + Orthophosphate <=> CoA + Acetyl phosphate (R00230, EC 2.3.1.8). Catalysed by phosphate acetyltransferase: V6V88_11815.
10-Formyltetrahydrofolate => 5,10-Methenyltetrahydrofolate. 5,10-Methenyltetrahydrofolate + H2O <=> 10-Formyltetrahydrofolate + H+ (R01655, EC 3.5.4.9). Catalysed by methylenetetrahydrofolate dehydrogenase (NADP+) / methenyltetrahydrofolate cyclohydrolase: folD (V6V88_10995).
5,10-Methenyltetrahydrofolate => 5,10-Methylenetetrahydrofolate. 5,10-Methylenetetrahydrofolate + NADP+ <=> 5,10-Methenyltetrahydrofolate + NADPH (R01220, EC 1.5.1.5). Catalysed by methylenetetrahydrofolate dehydrogenase (NADP+) / methenyltetrahydrofolate cyclohydrolase: folD.
5,10-Methylenetetrahydrofolate => 5-Methyltetrahydrofolate. 5-Methyltetrahydrofolate + NAD+ <=> 5,10-Methylenetetrahydrofolate + NADH + H+ (R07168, EC 1.5.1.54). Catalysed by methylenetetrahydrofolate reductase (NADH): metF (V6V88_26395).
Propanoyl-CoA => Propenoyl-CoA. Electron-transferring flavoprotein + Propanoyl-CoA <=> Reduced electron-transferring flavoprotein + Propenoyl-CoA (R04432, EC 1.3.8.1). Catalysed by butyryl-CoA dehydrogenase: V6V88_12570.
L-Serine => O-Acetyl-L-serine. L-Serine + Acetyl-CoA <=> O-Acetyl-L-serine + CoA (R00586, EC 2.3.1.30). Catalysed by serine O-acetyltransferase: epsC (V6V88_18220).
Isocitrate => Glyoxylate. Isocitrate <=> Succinate + Glyoxylate (R00479, EC 4.1.3.1). Catalysed by isocitrate/methylisocitrate lyase: aceA.
Pyruvate => Acetyl-CoA. Pyruvate + CoA + NAD+ <=> Acetyl-CoA + CO2 + NADH + H+ (R00209, EC 1.2.1.104). Catalysed by pyruvate dehydrogenase E1 component: mdeB (V6V88_06750), aceE (V6V88_11010); pyruvate dehydrogenase E2 component (dihydrolipoyllysine-residue acetyltransferase): V6V88_25190.
Crotonoyl-CoA => Butanoyl-CoA. Butanoyl-CoA + NAD+ <=> Crotonoyl-CoA + NADH + H+ (R01171, EC 1.3.1.44). Catalysed by enoyl-[acyl-carrier protein] reductase / trans-2-enoyl-CoA reductase (NAD+): fabV (V6V88_12840).
Butanoyl-CoA => Crotonoyl-CoA. Butanoyl-CoA + FAD <=> FADH2 + Crotonoyl-CoA (R01175, EC 1.3.8.1). Catalysed by butyryl-CoA dehydrogenase: V6V88_12570.
2-Oxoglutarate => Succinyl-CoA. 2-Oxoglutarate + CoA + NAD+ <=> Succinyl-CoA + CO2 + NADH + H+ (R08549, EC 1.2.1.105). Catalysed by 2-oxoglutarate dehydrogenase E2 component (dihydrolipoamide succinyltransferase): odhB (V6V88_06795).
alpha-D-Glucose 6-phosphate <=> beta-D-Fructose 6-phosphate (R02740, EC 5.3.1.9). Catalysed by glucose-6-phosphate isomerase: pgi.
L-Serine => Ammonia + Pyruvate. L-Serine <=> Pyruvate + Ammonia (R00220, EC 4.3.1.19). Catalysed by threonine dehydratase: V6V88_05380.
Formate => CO2. Formate + NAD+ <=> H+ + CO2 + NADH (R00519, EC 1.17.1.9). Catalysed by formate dehydrogenase major subunit: fdnG (V6V88_01615), fdhF (V6V88_21305); formate dehydrogenase iron-sulfur subunit: fdxH (V6V88_01620).
Formaldehyde => Formate. S-Formylglutathione + H2O <=> Formate + Glutathione (R00527, EC 3.1.2.12). Catalysed by S-formylglutathione hydrolase: fghA (V6V88_00960).
Formamide => Formate + Ammonia. Formamide + H2O <=> Formate + Ammonia (R00524, EC 3.5.1.49). Catalysed by formamidase: fmdA (V6V88_01165), fmdA (V6V88_16980).
D-Glucono-1,5-lactone => D-Gluconic acid. D-Glucono-1,5-lactone + H2O <=> D-Gluconic acid (R01519, EC 3.1.1.17). Catalysed by gluconolactonase: V6V88_13780.

Name of this pathway: Carbon metabolism - Achromobacter sp. E1
KEGG pathway achm01200
Class: Pathway map

Carbon metabolism is the most basic aspect of life. This map presents an overall view of central carbon metabolism, where the number of carbons is shown for each compound denoted by a circle, excluding a cofactor (CoA, CoM, THF, or THMPT) that is replaced by an asterisk. The map contains carbon utilization pathways of glycolysis (map00010), pentose phosphate pathway (map00030), and citrate cycle (map00020), and six known carbon fixation pathways (map00710 and map00720) as well as some pathways of methane metabolism (map00680). The six carbon fixation pathways are: (1) reductive pentose phosphate cycle (Calvin cycle) in plants and cyanobacteria that perform oxygenic photosynthesis, (2) reductive citrate cycle in photosynthetic green sulfur bacteria and some chemolithoautotrophs, (3) 3-hydroxypropionate bi-cycle in photosynthetic green nonsulfur bacteria, two variants of 4-hydroxybutyrate pathways in Crenarchaeota called (4) hydroxypropionate-hydroxybutyrate cycle and (5) dicarboxylate-hydroxybutyrate cycle, and (6) reductive acetyl-CoA pathway in methanogenic bacteria.

Modules complete in this genome:
Citrate cycle, first carbon oxidation, oxaloacetate => 2-oxoglutarate (M00010)
Citrate cycle, second carbon oxidation, 2-oxoglutarate => oxaloacetate (M00011)
Glyoxylate cycle (M00012)
Glycolysis, core module involving three-carbon compounds (M00002)
Pentose phosphate pathway, non-oxidative phase, fructose-6P => ribose-5P (M00007)
Phosphate acetyltransferase-acetate kinase pathway, acetyl-CoA => acetate (M00579)
Methylcitrate cycle (M00982)
